One subsystem of AGORA 1.03 Alistipes putredinis DSM 17216, a genome-scale metabolic model of Alistipes putredinis DSM 17216: 5 reactions and 7 genes.

1. Acetoacetyl Coenzyme A:Acetate Coa-Transferase, EC 6.2.1.16
   acetoacetate + ATP + Coenzyme A → Acetoacetyl-CoA + AMP + Diphosphate  (cytosol)
   Genes: (g.1522.peg.1349 or g.1522.peg.2133 or g.1522.peg.1395) and unknown gene

2. Methylmalonyl-CoA mutase
   Succinyl-CoA ⇌ (R)-methylmalonyl-CoA(5-)  (cytosol)
   Genes: g.1522.peg.1479 or g.1522.peg.1789

3. methylmalonyl-CoA epimerase, EC 5.1.99.1
   (R)-methylmalonyl-CoA(5-) ⇌ (S)-methylmalonyl-CoA(5-)  (cytosol)
   Genes: g.1522.peg.1068

4. Phosphate acetyltransferase, EC 2.3.1.222, 2.3.1.8
   hydrogenphosphate + Propanoyl-CoA → Coenzyme A + Propanoyl phosphate  (cytosol)

5. Propionate kinase, EC 2.7.2.15
   ADP + Propanoyl phosphate ⇌ ATP + propionate  (cytosol)
   Genes: g.1522.peg.31

Genes: g.1522.peg.1349, g.1522.peg.2133, g.1522.peg.1395, g.1522.peg.1068, g.1522.peg.1479, g.1522.peg.1789, g.1522.peg.31

Subsystem: Propanoate metabolism